Arachidonic acid metabolism in Salmonella typhimurium (strain 14028s / SGSC 2262)
Subsystem of Path2Models BMID000000141920, a genome-scale metabolic model of Salmonella typhimurium (strain 14028s / SGSC 2262). It holds 4 reactions and 3 genes.
The model assigns no subsystems; reactions are grouped by the KEGG pathway of their KEGG reaction, so a group may be only a fragment of its pathway. Arrows are two-way because the pipeline did not curate directions.

- 15(S)-HPETE(1-) + 2 glutathione ⇌ glutathione disulfide(2-) + H2O + 15(S)-HETE(1-) in the intracellular. Glutathione: 15-HPETE oxidoreductase (EC 1.11.1.9), encoded by STM14_1628.
- 2 glutathione + 5(S)-HPTE ⇌ glutathione disulfide(2-) + H2O + 5-hydroxy-6E,8Z,11Z,14Z-icosatetraenoate in the intracellular. Glutathione: 5-HPETE oxidoreductase (EC 1.11.1.9), encoded by STM14_1628.
- arachidonate + 1-acylglycerophosphocholine ⇌ a 1,2-diacyl-sn-glycero-3-phosphocholine + H2O in the intracellular. Phosphatidylcholine 2-acylhydrolase (EC 3.1.1.4), encoded by STM14_4760.
- H(+) + an L-amino acid + leukotriene C4 ⇌ 5-L-glutamyl amino acid + leukotriene D4 in the intracellular. (5-Glutamyl)-peptide:amino-acid 5-glutamyltransferase (EC 2.3.2.2), encoded by STM14_4276.